One subsystem of BiGGr 562_13753, a genome-scale metabolic model of Escherichia coli (genome 562.13753): 19 reactions and 25 genes.
The model file names no subsystems; reactions are grouped by the subsystem or pathway that their identifiers have in BiGG, VMH, KEGG or MetaCyc, so a group may be only a fragment of its pathway.

- H2O + N-(3-carboxylatopropionyl)-LL-2,6-diaminopimelate(2-) => (2S,6S)-2,6-diaminopimelic acid dizwitterion + succinate(2-) in the cytosol. succinyl-diaminopimelate desuccinylase (EC 3.5.1.18), encoded by MAILLFGJ_03070.
- (2S,6S)-2,6-diaminopimelic acid dizwitterion <=> meso-2,6-diaminopimelic acid dizwitterion in the cytosol. diaminopimelate epimerase (EC 5.1.1.7), encoded by MAILLFGJ_04550.
- meso-2,6-diaminopimelic acid dizwitterion + hydron => CO2 + L-lysinium(1+) in the cytosol. diaminopimelate decarboxylase (EC 4.1.1.20), encoded by MAILLFGJ_03519.
- L-lysinium(1+) <=> (3S)-3,6-diammoniohexanoate in the cytosol. lysine 2,3-aminomutase (EC 5.4.3.2), encoded by MAILLFGJ_00153.
- hydron + L-lysinium(1+) => cadaverine(2+) + CO2 in the cytosol. lysine decarboxylase (EC 4.1.1.18), encoded by MAILLFGJ_00692 or MAILLFGJ_00138.
- ATP(4-) + L-homoserine => ADP(3-) + hydron + O-phosphonato-L-homoserine(2-) in the cytosol. homoserine kinase (EC 2.7.1.39), encoded by MAILLFGJ_00513.
- L-aspartate(1-) + ATP(4-) <=> 4-phosphonato-L-aspartic acid(2-) + ADP(3-) in the cytosol. aspartate kinase (EC 2.7.2.4), encoded by MAILLFGJ_00512 or MAILLFGJ_04687 or MAILLFGJ_00024.
- L-aspartic acid 4-semialdehyde + NADP(3-) + phosphate <=> 4-phosphonato-L-aspartic acid(2-) + hydron + NADPH(4-) in the cytosol. aspartate-semialdehyde dehydrogenase (EC 1.2.1.11), encoded by MAILLFGJ_04165.
- (S)-2,3-dihydrodipicolinate(2-) + hydron + NADPH(4-) => NADP(3-) + (S)-2,3,4,5-tetrahydrodipicolinate(2-) in the cytosol. dihydrodipicolinate reductase (NADPH) (EC 1.3.1.26), encoded by MAILLFGJ_00542.
- L-homoserine + NADP(3-) <=> L-aspartic acid 4-semialdehyde + hydron + NADPH(4-) in the cytosol. homoserine dehydrogenase (NADPH) (EC 1.1.1.3), encoded by MAILLFGJ_04687 or MAILLFGJ_00512.
- L-aspartic acid 4-semialdehyde + pyruvate => (S)-2,3-dihydrodipicolinate(2-) + 2 H2O + hydron in the cytosol. dihydrodipicolinate synthase, encoded by MAILLFGJ_03080.
- L-allothreonine zwitterion + NADP(3-) <=> L-2-amino-3-oxobutanoic acid + hydron + NADPH(4-) in the cytosol. L-allo-threonine dehydrogenase (EC 1.1.1.381), encoded by MAILLFGJ_02067.
- L-2-amino-3-oxobutanoic acid + hydron => ammonioacetone + CO2 in the cytosol. L-2-amino-3-oxobutanoate decarboxylation (spontaneous) (EC 1.1.1.381), spontaneous (no gene).
- ammonioacetone + hydron + NADH(2-) <=> (2R)-2-hydroxypropylammonium + NAD(1-) in the cytosol. aminopropanol dehydrogenase reversible (EC 1.1.1.75, 2.3.1.37), encoded by MAILLFGJ_04692.
- H2O + succinyl-CoA(5-) + (S)-2,3,4,5-tetrahydrodipicolinate(2-) => coenzyme A(4-) + L-2-succinylamino-6-oxoheptanedioate(3-) in the cytosol. tetrahydrodipicolinate succinylase (EC 2.3.1.117), encoded by MAILLFGJ_00671.
- 2-oxoglutarate(2-) + N-(3-carboxylatopropionyl)-LL-2,6-diaminopimelate(2-) <=> L-glutamate(1-) + L-2-succinylamino-6-oxoheptanedioate(3-) in the cytosol. succinyldiaminopimelate transaminase (EC 2.6.1.17), encoded by MAILLFGJ_04090 or MAILLFGJ_01794 or MAILLFGJ_02293 or MAILLFGJ_03337 or MAILLFGJ_01421.
- H2O + O-phosphonato-L-threonine(2-) => phosphate + L-threonine zwitterion in the periplasm. phospho-L-threonine phosphatase (periplasmic) (EC 3.1.3), encoded by MAILLFGJ_00059 or MAILLFGJ_00931.
- L-allothreonine zwitterion => acetaldehyde + glycine in the cytosol. L-allo-Threonine Aldolase, encoded by MAILLFGJ_03157 or MAILLFGJ_01384.
- L-threonine zwitterion => acetaldehyde + glycine in the cytosol. Threonine aldolase (EC 4.1.2.48, 4.1.2.5), encoded by MAILLFGJ_03157 or MAILLFGJ_01384.

Subsystem: Threonine and Lysine Metabolism